One subsystem of ModelinRefCondition_cgly_c (bgoli/cbmpy-dev), a genome-scale metabolic model of an organism or community that the file does not name: 3 reactions.
The model file names no subsystems; reactions are grouped by the subsystem or pathway that their identifiers have in BiGG, VMH, KEGG or MetaCyc, so a group may be only a fragment of its pathway.

1. 2C-methyl-D-erythritol 2,4 cyclodiphosphate dehydratase
   NADPH + 2-C-methyl-D-erythritol 2,4-cyclodiphosphate => H2O + NADP+ + 1-hydroxy-2-methyl-2-(E)-butenyl 4-diphosphate  (cytosol)

2. 1-hydroxy-2-methyl-2-(E)-butenyl 4-diphosphate reductase (ipdp), EC 1.17.1.2
   H+ + NADPH + 1-hydroxy-2-methyl-2-(E)-butenyl 4-diphosphate => H2O + NADP+ + Isopentenyl diphosphate  (cytosol)

3. 1-hydroxy-2-methyl-2-(E)-butenyl 4-diphosphate reductase (dmpp), EC 1.17.1.2
   H+ + NADPH + 1-hydroxy-2-methyl-2-(E)-butenyl 4-diphosphate => H2O + NADP+ + Dimethylallyl diphosphate  (cytosol)

Subsystem: Terpenoid backbone biosynthesis